AGORA2 Streptococcus pneumoniae 2081074, a genome-scale metabolic model of Streptococcus pneumoniae 2081074: subsystems with one or two reactions

Benzoate degradation
- 2-Hydroxymuconate <-> 4-Oxalocrotonate in the cytosol. 4-oxalocrotonate tautomerase (EC 5.3.2.6), encoded by AMCSP09_RS09060.

Butanoate metabolism
- (S)-2-Acetolactate + H+ -> (R)-Acetoin + CO2 in the cytosol. acetolactate decarboxylase (EC 4.1.1.5), encoded by AMCSP09_RS10620.
- (R)-Acetoin + CoA + NAD+ <-> Acetaldehyde + Acetyl-CoA + H+ + NADH in the cytosol. acetoin dehydrogenase complex (EC 2.3.1.190), encoded by AMCSP09_RS09655 and AMCSP09_RS09645 and AMCSP09_RS09660 and AMCSP09_RS09650.

Fatty acid oxidation
- acyl carrier protein + Acetyl-CoA <-> Acetyl-ACP + CoA in the cytosol. Acetyl Coenzyme A Acp Transacylase (EC 2.3.1.38), encoded by AMCSP09_RS05650 and AMCSP09_RS05625.
- acyl carrier protein + Malonyl-CoA <-> CoA + Malonyl-[acyl-carrier protein] in the cytosol. Malonyl Coenzyme A-Acp Transacylase (EC 2.3.1.85), encoded by AMCSP09_RS05640.

Ascorbate and aldarate metabolism
- L-ascorbate-6-phosphate + H2O -> 3-keto-L-gulonate-6-phosphate + H+ in the cytosol. L-ascorbate 6-phosphate lactonase (EC 3.1.1.-), encoded by AMCSP09_RS03670.

Biotin metabolism
- Holocarboxylase (biotin covalent bound to Lys residue of apoC) + ATP + Bicarbonate -> ADP + Carboxybiotin-carboxyl-carrier protein + H+ + phosphate in the cytosol. biotin-carboxyl-carrier-protein:carbon-dioxide ligase (ADP-forming), encoded by AMCSP09_RS05655 and unknown gene and AMCSP09_RS13090 and AMCSP09_RS05665.

Citric acid cycle
- 2-Demethylmenaquinol 8 + Fumarate -> 2-Demethylmenaquinone 8 + Succinate in the cytosol. fumarate reductase (EC 1.3.99.1), no gene assigned.

Lipopolysaccharide biosynthesis
- phosphate + Sucrose <-> D-Fructose + D-Glucose 1-phosphate in the cytosol. Glucosyltransferase IV, reversible (EC 2.4.1.-), encoded by AMCSP09_RS13055.

tRNA Charging
- L-Glutamyl-tRNA(Glu) + H+ + NADPH -> L-Glutamate 1-semialdehyde + NADP+ + tRNA (Glu) in the cytosol. glutamyl-tRNA reductase (EC 1.2.1.70), no gene assigned.
- ATP + L-glutamate + tRNA (Glu) -> AMP + L-Glutamyl-tRNA(Glu) + Diphosphate in the cytosol. Glutamyl-tRNA synthetase (EC 6.1.1.17), encoded by AMCSP09_RS13165.

Miscellaneous
- CO2 + H2O <-> H+ + Bicarbonate in the cytosol. Carboxylic Acid Dissociation (EC 4.2.1.1), encoded by AMCSP09_RS03790.

Biosynthesis of siderophore group nonribosomal peptides
- H2O + Isochorismate -> 2,3-Dihydro-2,3-dihydroxybenzoate + Pyruvate in the cytosol. isochorismatase (EC 3.3.2.1), encoded by AMCSP09_RS12325.

Glyoxylate and dicarboxylate metabolism
- 2-phosphonatoglycolate(3-) + H2O -> glycolate + phosphate in the cytosol. Phosphoglycolate Phosphatase (EC 3.1.3.18), encoded by AMCSP09_RS04150.

Oxidative phosphorylation
- H2O + Diphosphate -> H+ + 2 phosphate in the cytosol. Inorganic Diphosphatase (EC 3.6.1.1), encoded by AMCSP09_RS11265.

Lipoate metabolism
- ATP + Lipoate <-> lipoyl-AMP(1-) + Diphosphate in the cytosol. RE1944 (EC 2.3.1.65), encoded by AMCSP09_RS14900 or AMCSP09_RS14895.

ROS detoxification
- 2 H+ + 2 superoxide -> Hydrogen peroxide + O2 in the cytosol. Superoxide Dismutase (EC 1.15.1.1), encoded by AMCSP09_RS08085.
- Hydrogen peroxide + Reduced thioredoxin -> 2 H2O + Oxidized thioredoxin in the cytosol. hydrogen peroxide reductase (thioredoxin) (EC 1.11.1.7), encoded by AMCSP09_RS12485.

Others
- H2O + Peptide-L-methionine + Oxidized thioredoxin <-> Peptide-L-methionine (R)-S-oxide + Reduced thioredoxin in the cytosol. Peptide-methionine thioredoxin-disulfide S-oxidoreductase, encoded by AMCSP09_RS07610 or AMCSP09_RS10460.

Sulfur metabolism
- H+ + NADPH + Oxidized thioredoxin <-> NADP+ + Reduced thioredoxin in the cytosol. Thioredoxin reductase (EC 1.8.1.9), encoded by AMCSP09_RS10905 or AMCSP09_RS11415.

Methane metabolism
- formaldehyde + D-xylulose 5-phosphate(2-) <-> glycerone + Glyceraldehyde 3-phosphate in the cytosol. D-Xylulose-5-phosphate:formaldehyde glycolaldehydetransferase, no gene assigned.

Unassigned
- ATP + D-glycerate -> 3-Phospho-D-glycerate + ADP + H+ in the cytosol. ATP:(R)-Glycerate 3-Phosphotransferase Ec:2.7.1.31, encoded by AMCSP09_RS09580 or AMCSP09_RS12380 or AMCSP09_RS07165.